One subsystem of Path2Models BMID000000140649, a genome-scale metabolic model of Desulfohalobium retbaense (strain DSM 5692): 23 reactions and 60 genes.
The model assigns no subsystems; reactions are grouped by the KEGG pathway of their KEGG reaction, so a group may be only a fragment of its pathway. Arrows are two-way because the pipeline did not curate directions.

reaction | equation | compartment | EC | gene rule | PMID
Succinate:CoA ligase (ADP-forming) | ADP + phosphate + succinyl-CoA(5-) <-> CoA + succinate(2-) + ATP | intracellular | 6.2.1.4, 6.2.1.5 | Dret_0545 | -
Succinate:(acceptor) oxidoreductase | H(+) + succinate(2-) + FAD <-> H(+) + FADH2 + fumarate(2-) | intracellular | 1.3.5.1, 1.3.99.1 | Dret_1065 or Dret_1066 or Dret_1067 | -
(S)-malate hydro-lyase (fumarate-forming) | H2O + fumarate(2-) <-> (S)-malate | intracellular | 4.2.1.2 | Dret_1068 or Dret_1069 or MetaCyc_GHRJ_1090_MONOMER | -
succinyl-CoA:malate CoA-transferase | succinyl-CoA(5-) + (S)-malate <-> (S)-malyl-CoA + succinate(2-) | intracellular | 2.8.3.- | Dret_0545 | -
(S)-malate:NAD+ oxidoreductase | H(+) + NADH(2-) + oxaloacetate <-> NAD(+) + (S)-malate | intracellular | 1.1.1.299, 1.1.1.37, 1.1.1.38 | - | -
5-methyltetrahydrofolate:NAD+ oxidoreductase | H(+) + NADH(2-) + (6R)-5,10-methylenetetrahydrofolate <-> 5-methyltetrahydrofolate(2-) + NAD(+) | intracellular | 1.5.1.20 | Dret_1105 or MetaCyc_GHRJ_1127_MONOMER | -
(S)-3-Hydroxybutanoyl-CoA:NAD+ oxidoreductase | H(+) + NADH(2-) + acetoacetyl-CoA(4-) <-> (S)-3-hydroxybutanoyl-CoA(4-) + NAD(+) | intracellular | 1.1.1.157, 1.1.1.211, 1.1.1.35 | Dret_0345 | -
isocitrate hydro-lyase (cis-aconitate-forming) | H2O + cis-aconitate(3-) <-> isocitrate(3-) | intracellular | 4.2.1.3 | Dret_1771 | -
Isocitrate:NADP+ oxidoreductase (decarboxylating) | CO(2) + 2-oxoglutarate + NADPH <-> NADP(+) + isocitrate(3-) | intracellular | 1.1.1.42 | Dret_0439 | -
5,10-methylenetetrahydrofolate:NADP+ oxidoreductase | (6R)-5,10-methylenetetrahydrofolate + NADP(+) <-> (6R)-5,10-methenyltetrahydrofolate + NADPH | intracellular | 1.5.1.5 | Dret_0218 or MetaCyc_GHRJ_220_MONOMER | -
5,10-Methenyltetrahydrofolate 5-hydrolase (decyclizing) | H2O + (6R)-5,10-methenyltetrahydrofolate <-> H(+) + 10-formyltetrahydrofolate(2-) | intracellular | 3.5.4.9, 6.3.4.3 | Dret_0218 or MetaCyc_GHRJ_220_MONOMER | -
Formate:tetrahydrofolate ligase (ADP-forming) | ATP + formate + (6S)-5,6,7,8-tetrahydrofolate <-> 10-formyltetrahydrofolate(2-) + ADP + phosphate | intracellular | 3.5.4.9, 6.3.4.3 | Dret_0253 or Dret_2282 or Dret_2286 or MetaCyc_GHRJ_220_MONOMER | -
formate:NADP+ oxidoreductase | formate + NADP(+) <-> CO(2) + NADPH | intracellular | 1.2.1.2, 1.2.1.43 | Dret_0226 or Dret_0419 or MetaCyc_GHRJ_228_MONOMER or MetaCyc_GHRJ_229_MONOMER or MetaCyc_GHRJ_2468_MONOMER | -
2-oxoglutarate:ferredoxin oxidoreductase (decarboxylating) | 2 H(+) + CO(2) + 2 reduced ferredoxin + succinyl-CoA(5-) <-> CoA + 2 oxidized ferredoxin + 2-oxoglutarate | intracellular | 1.2.7.3 | Dret_0089 or Dret_0090 or Dret_0091 or Dret_0092 or Dret_0515 or Dret_0516 or Dret_1400 or Dret_1401 or Dret_1402 or Dret_1403 or Dret_1580 | -
carbon-monoxide,water:ferredoxin oxidoreductase | CO(2) + reduced ferredoxin <-> oxidized ferredoxin + H2O + carbon monoxide(1+) | intracellular | 1.2.7.4 | Dret_1234 | -
pyruvate:ferredoxin 2-oxidoreductase (CoA-acetylating) | H(+) + CO(2) + reduced ferredoxin + acetyl-CoA(4-) <-> CoA + oxidized ferredoxin + pyruvate | intracellular | 1.2.7.-, 1.2.7.1 | Dret_1580 or Dret_1036 or MetaCyc_GHRJ_91_MONOMER or MetaCyc_GHRJ_521_MONOMER or MetaCyc_GHRJ_1056_MONOMER or MetaCyc_GHRJ_1426_MONOMER | -
Pyruvate:carbon-dioxide ligase (ADP-forming) | pyruvate + ATP + bicarbonate <-> H(+) + oxaloacetate + ADP + phosphate | intracellular | 6.4.1.1 | Dret_0690 or Dret_2308 or MetaCyc_GHRJ_700_MONOMER or MetaCyc_GHRJ_2366_MONOMER or MetaCyc_GHRJ_1144_MONOMER | -
ATP:pyruvate,water phosphotransferase | H2O + pyruvate + ATP <-> 2 H(+) + AMP + phosphoenolpyruvate + phosphate | intracellular | 2.7.9.2 | Dret_0098 or Dret_0691 or Dret_0704 or Dret_1010 or Dret_2252 or MetaCyc_GHRJ_701_MONOMER | -
citrate hydro-lyase (cis-aconitate-forming) | H2O + cis-aconitate(3-) <-> citrate | intracellular | 4.2.1.3, 4.2.1.4 | Dret_1771 or MetaCyc_GHRJ_1809_MONOMER | -
acetyl-CoA:phosphate acetyltransferase | CoA + acetyl phosphate(2-) <-> acetyl-CoA(4-) + phosphate | intracellular | 2.3.1.8 | Dret_1035 or MetaCyc_GHRJ_1055_MONOMER | -
Acetate:CoA ligase (AMP-forming) | diphosphate(3-) + AMP + acetyl-CoA(4-) <-> CoA + acetate + ATP | intracellular | 6.2.1.1 | Dret_0818 or Dret_2132 or Dret_2481 or MetaCyc_GHRJ_2180_MONOMER | -
ATP:acetate phosphotransferase | acetyl phosphate(2-) + ADP <-> acetate + ATP | intracellular | 2.7.2.1, 2.7.2.15 | Dret_1034 or MetaCyc_GHRJ_1054_MONOMER | -
Acetyl-CoA:carbon-dioxide ligase (ADP-forming) | H(+) + malonyl-CoA(5-) + ADP + phosphate <-> acetyl-CoA(4-) + ATP + bicarbonate | intracellular | 6.4.1.2 | Dret_1121 | -

Genes: Dret_0818, Dret_2132, Dret_2481, MetaCyc_GHRJ_2180_MONOMER, Dret_0089, Dret_0090, Dret_0091, Dret_0092, Dret_0515, Dret_0516, Dret_1400, Dret_1401, Dret_1402, Dret_1403, Dret_1580, Dret_0545, Dret_1068, Dret_1069, MetaCyc_GHRJ_1090_MONOMER, Dret_1771, MetaCyc_GHRJ_1809_MONOMER, Dret_0690, Dret_2308, MetaCyc_GHRJ_700_MONOMER, MetaCyc_GHRJ_2366_MONOMER, MetaCyc_GHRJ_1144_MONOMER, Dret_1035, MetaCyc_GHRJ_1055_MONOMER, Dret_1034, MetaCyc_GHRJ_1054_MONOMER, Dret_0439, Dret_0098, Dret_0691, Dret_0704, Dret_1010, Dret_2252, MetaCyc_GHRJ_701_MONOMER, Dret_1121, Dret_1065, Dret_1066, Dret_1067, Dret_1105, MetaCyc_GHRJ_1127_MONOMER, Dret_0218, MetaCyc_GHRJ_220_MONOMER, Dret_1234, Dret_0345, Dret_0253, Dret_2282, Dret_2286, Dret_1036, MetaCyc_GHRJ_91_MONOMER, MetaCyc_GHRJ_521_MONOMER, MetaCyc_GHRJ_1056_MONOMER, MetaCyc_GHRJ_1426_MONOMER, Dret_0226, Dret_0419, MetaCyc_GHRJ_228_MONOMER, MetaCyc_GHRJ_229_MONOMER, MetaCyc_GHRJ_2468_MONOMER

Subsystem: Carbon fixation pathways in prokaryotes